Gut microbiome atlas model msp_0821: Streptomycin biosynthesis
Organism: [Firmicutes] bacterium CAG:313 (metagenomic species pangenome msp_0821)
3 reactions.
The model file names no subsystems; reactions are grouped by the subsystem or pathway that their identifiers have in BiGG, VMH, KEGG or MetaCyc, so a group may be only a fragment of its pathway.

1. ATP:D-glucose 6-phosphotransferase, EC 2.7.1.1, 2.7.1.2
   ATP + D-Glucose → ADP + D-glucose-6-phosphate  (cytosol)

2. 1D-myo-Inositol 3-phosphate phosphahydrolase, EC 3.1.3.25
   H2O + Inositol 3-phosphate → Phosphate + H+ + L-Inositol  (cytosol)

3. dTDPglucose 4,6-hydro-lyase, EC 4.2.1.46
   dTDPglucose → H2O + dTDP-4-oxo-6-deoxy-D-glucose  (cytosol)